A KEGG organism pathway
Organism: Staphylococcus aureus subsp. aureus ED98 (Prokaryotes > Bacteria > Bacilli > Staphylococcus)
Projected from a reference pathway through KEGG orthologs, so not all of it need apply to this organism.

Reaction sequence 1 (genes listed for only part of it):
Step 1: Pyruvate => (R)-2-Methylmalate. Reaction R07399. No gene is listed for this step.
Step 2: (R)-2-Methylmalate <=> 2-Methylmaleate. (R)-2-Methylmalate <=> 2-Methylmaleate + H2O (R03896, EC 4.2.1.35). Catalysed by 3-isopropylmalate/(R)-2-methylmalate dehydratase large subunit: leuC (SAAV_2107); 3-isopropylmalate/(R)-2-methylmalate dehydratase small subunit: leuD (SAAV_2108).
Step 3: 2-Methylmaleate <=> D-erythro-3-Methylmalate. 2-Methylmaleate + H2O <=> D-erythro-3-Methylmalate (R03898, EC 4.2.1.35). Catalysed by 3-isopropylmalate/(R)-2-methylmalate dehydratase large subunit: leuC; 3-isopropylmalate/(R)-2-methylmalate dehydratase small subunit: leuD.
Step 4: D-erythro-3-Methylmalate <=> 2-Oxobutanoate. 2-Oxobutanoate + CO2 + NADH + H+ <=> D-erythro-3-Methylmalate + NAD+ (R00994, EC 1.1.1.85). Catalysed by 3-isopropylmalate dehydrogenase: leuB (SAAV_2106).

Further reactions:
- Pyruvate => (S)-2-Acetolactate. (S)-2-Acetolactate + CO2 <=> 2 Pyruvate (R00226, EC 2.2.1.6). Catalysed by acetolactate synthase I/II/III large subunit: ilvB (SAAV_2102), budB (SAAV_2268); acetolactate synthase I/III small subunit: SAAV_2103.
- (S)-2-Acetolactate => (R)-Acetoin. (S)-2-Acetolactate <=> (R)-Acetoin + CO2 (R02948, EC 4.1.1.5). Catalysed by acetolactate decarboxylase: budA1 (SAAV_2267), budA2 (SAAV_2667).
- Itaconate <=> Itaconyl-CoA. ATP + Itaconate + CoA <=> ADP + Orthophosphate + Itaconyl-CoA (R02404, EC 6.2.1.5). Catalysed by succinyl-CoA synthetase alpha subunit: sucD (SAAV_1220); succinyl-CoA synthetase beta subunit: sucC (SAAV_1219).

Name of this pathway: C5-Branched dibasic acid metabolism - Staphylococcus aureus subsp. aureus ED98
KEGG pathway sad00660
Class: Metabolism > Carbohydrate metabolism
